Phenylalanine, tyrosine and tryptophan biosynthesis in an organism or community that the file does not name
Subsystem of iNovo_engineered_2022 (GLBRC/iNovo), a genome-scale metabolic model of an organism or community that the file does not name. It holds 19 reactions and 19 genes.
The model file names no subsystems; reactions are grouped by the subsystem or pathway that their identifiers have in BiGG, VMH, KEGG or MetaCyc, so a group may be only a fragment of its pathway.

1. N-(5-Phospho-D-ribosyl)anthranilate:pyrophosphate phosphoribosyl-transferase
   N-(5-Phospho-D-ribosyl)anthranilate + Diphosphate ⇌ Anthranilate + -Phospho-alpha-D-ribose 1-diphosphate  (cytosol)
   Genes: SARO_RS10175

2. Phosphoenolpyruvate:D-erythrose-4-phosphate C-(1-carboxyvinyl)transferase
   Phosphoenolpyruvate + D-Erythrose 4-phosphate + H2O → 2-Dehydro-3-deoxy-D-arabino-heptonate 7-phosphate + Orthophosphate  (cytosol)
   Genes: SARO_RS04950

3. 2-Dehydro-3-deoxy-D-arabino-heptonate 7-phosphate phosphate-lyase
   2-Dehydro-3-deoxy-D-arabino-heptonate 7-phosphate → 3-Dehydroquinate + Orthophosphate  (cytosol)
   Genes: SARO_RS09510

4. 3-Dehydroquinate hydro-lyase
   3-Dehydroquinate ⇌ 3-Dehydroshikimate + H2O  (cytosol)
   Genes: SARO_RS10450

5. Shikimate:NADP+ 3-oxidoreductase
   Shikimate + NADP+ ⇌ 3-Dehydroshikimate + NADPH + H+  (cytosol)
   Genes: SARO_RS00575 or SARO_RS07970

6. ATP:shikimate 3-phosphotransferase
   ATP + Shikimate → ADP + Shikimate 3-phosphate  (cytosol)
   Genes: SARO_RS09515

7. Phosphoenolpyruvate:3-phosphoshikimate 5-O-(1-carboxyvinyl)-transferase
   Phosphoenolpyruvate + Shikimate 3-phosphate ⇌ Orthophosphate + 5-O-(1-Carboxyvinyl)-3-phosphoshikimate  (cytosol)
   Genes: SARO_RS06630

8. 5-O-(1-Carboxyvinyl)-3-phosphoshikimate phosphate-lyase
   5-O-(1-Carboxyvinyl)-3-phosphoshikimate → Chorismate + Orthophosphate  (cytosol)
   Genes: SARO_RS00045

9. chorismate pyruvate-lyase
   Chorismate + L-glutamine → Anthranilate + Pyruvate + L-glutamate  (cytosol)
   Genes: SARO_RS10165 or SARO_RS10170

10. Chorismate pyruvatemutase
   Chorismate ⇌ Prephenate  (cytosol)
   Genes: SARO_RS06775

11. prephenate hydro-lyase
   Prephenate ⇌ Phenylpyruvate + H2O + CO2  (cytosol)
   Genes: SARO_RS02340

12. Prephenate:NAD+ oxidoreductase
   Prephenate + NAD+ ⇌ 4-Hydroxyphenylpyruvate + CO2 + NADH + H+  (cytosol)
   Genes: SARO_RS03475

13. L-arogenate:2-oxoglutarate aminotransferase
   L-Aspartate + Prephenate → Oxaloacetate + Arogenate  (cytosol)
   Genes: SARO_RS03955

14. L-arogenate hydro-lyase
   Arogenate → Phenylalanine + H2O + CO2  (cytosol)
   Genes: SARO_RS02340

15. L-arogenate:NAD+ oxidoreductase
   Arogenate + NAD+ → Tyrosine + CO2 + NADH + H+  (cytosol)
   Genes: SARO_RS03475

16. N-(5-Phospho-beta-D-ribosyl)anthranilate ketol-isomerase
   N-(5-Phospho-D-ribosyl)anthranilate ⇌ 1-(2-Carboxyphenylamino)-1-deoxy-D-ribulose 5-phosphate  (cytosol)
   Genes: SARO_RS06525

17. 1-(2-Carboxyphenylamino)-1-deoxy-D-ribulose-5-phosphate carboxy-lyase
   1-(2-Carboxyphenylamino)-1-deoxy-D-ribulose 5-phosphate ⇌ Indoleglycerol phosphate + CO2 + H2O  (cytosol)
   Genes: SARO_RS10180

18. (1S,2R)-1-C-(indol-3-yl)glycerol 3-phosphate D-glyceraldehyde-3-phosphate-lyase
   Indoleglycerol phosphate ⇌ Indole + D-Glyceraldehyde 3-phosphate  (cytosol)
   Genes: SARO_RS06510

19. L-serine hydro-lyase
   Serine + Indole → Tryptophan + H2O  (cytosol)
   Genes: SARO_RS06510 or SARO_RS06515

Genes: SARO_RS06510, SARO_RS06515, SARO_RS02340, SARO_RS03475, SARO_RS10165, SARO_RS10170, SARO_RS10175, SARO_RS00045, SARO_RS06775, SARO_RS03955, SARO_RS04950, SARO_RS09515, SARO_RS00575, SARO_RS07970, SARO_RS09510, SARO_RS10450, SARO_RS06630, SARO_RS10180, SARO_RS06525